GCA_000018045.1 (dienerlab/2026_strain_course): L-lysine biosynthesis V
Organism: an organism or community that the file does not name
8 reactions and 6 genes.

reaction | equation | compartment | EC | gene rule | PMID
Isocitrate:NAD+ oxidoreductase (decarboxylating) | NAD + Isocitrate → CO2 + NADH + 2-Oxoglutarate | cytosol | 1.1.1.87, 1.1.1.286 | CP000822_1_985 | -
L-2-Aminoadipate:2-oxoglutarate aminotransferase | 2-Oxoglutarate + L-2-Aminoadipate ⇌ L-Glutamate + 2-Oxoadipate | cytosol | 2.6.1.39 | CP000822_1_3339 or CP000822_1_4056 | -
LysW-gamma-L-lysine:2-oxoglutarate 6-aminotransferase | L-Glutamate + C-terminal-L-glutamyl-gamma-L-alpha-aminoadipate semialdehyde(2-) ⇌ 2-Oxoglutarate + C-terminal-gamma-L-glutamyl-L-lysine group | cytosol | 2.6.1.118 | CP000822_1_1476 or CP000822_1_3726 or CP000822_1_3968 | -
(1R,2S)-1-hydroxybutane-1,2,4-tricarboxylate:NAD+ oxidoreductase (decarboxylating) | NAD + Homoisocitrate → CO2 + NADH + 2-Oxoadipate | cytosol | 1.1.1.87, 1.1.1.286 | CP000822_1_985 | -
(1R,2S)-1-hydroxybutane-1,2,4-tricarboxylate:NAD+ oxidoreductase (decarboxylating) | NAD + Homoisocitrate ⇌ H+ + NADH + Oxaloglutarate | cytosol | 1.1.1.87, 1.1.1.286 | CP000822_1_985 | -
(1R,2S)-1-hydroxybutane-1,2,4-tricarboxylate:NAD+ oxidoreductase (decarboxylating) | H+ + Oxaloglutarate → CO2 + 2-Oxoadipate | cytosol | 1.1.1.87, 1.1.1.286 | CP000822_1_985 | -
Isocitrate:NAD+ oxidoreductase (decarboxylating) | NAD + D-threo-Isocitric acid → CO2 + NADH + 2-Oxoglutarate | cytosol | 1.1.1.87, 1.1.1.286 | CP000822_1_985 | -
Isocitrate:NAD+ oxidoreductase (decarboxylating) | NAD + D-erythro-Isocitric acid → CO2 + NADH + 2-Oxoglutarate | cytosol | 1.1.1.87, 1.1.1.286 | CP000822_1_985 | -

Genes: CP000822_1_985, CP000822_1_3339, CP000822_1_4056, CP000822_1_1476, CP000822_1_3726, CP000822_1_3968